One subsystem of SRR9220050.asm1 (Gibbons-Lab/2021_microbiome_course_data), a genome-scale metabolic model of an organism or community that the file does not name: 44 reactions and 20 genes.
The model file names no subsystems; reactions are grouped by the subsystem or pathway that their identifiers have in BiGG, VMH, KEGG or MetaCyc, so a group may be only a fragment of its pathway.

1. 2 methylbutanal dehydrogenase acid forming
   2 methylbutyraldehyde + H2O + NAD+ <=> 2 methyl butanoic acid + 2 H+ + NADH  (cytosol)

2. Acetolactate synthase, EC 2.2.1.6
   (S)-2-Acetolactate + Thiamine diphosphate <=> Hydroxy ethyl Thiamin diphosphate + Pyruvate  (cytosol)
   Genes: k141_109_4

3. O3-Acetyl-L-serine acetate-lyase (adding hydrogen sulfide)
   O-Acetyl-L-serine + Reduced thioredoxin + Thiosulfate => Acetate + L-Cysteine + Sulfite + Oxidized thioredoxin + H+  (cytosol)
   Genes: k141_189_46

4. Aspartate transaminase
   2-Oxoglutarate + L-Cysteine => L-Glutamate + Mercaptopyruvate  (cytosol)
   Genes: k141_126_103

5. Aminopeptidase
   Ala L glu L + H2O <=> L-Alanine + L-Glutamate  (cytosol)
   Genes: k141_187_10

6. L-alanine dehydrogenase, EC 1.4.1.1
   L-Alanine + H2O + NAD+ => H+ + NADH + Ammonium + Pyruvate  (cytosol)
   Genes: k141_153_9
   Rhea 18405, 18406; KEGG R00396; MetaNetX MNXR95687

7. Aminopeptidase
   Ala-Gln + H2O <=> L-Alanine + L-Glutamine  (cytosol)
   Genes: k141_187_10

8. Aminopeptidase
   Ala L asp L + H2O <=> L-Alanine + L-Aspartate  (cytosol)
   Genes: k141_187_10

9. Aminopeptidase
   H2O + H+ + Met L ala L C8H16N2O3S <=> L-Alanine + L-Methionine  (cytosol)
   Genes: k141_187_10

10. Aminopeptidase
   Ala-L-Thr-L + H2O <=> L-Alanine + L-Threonine  (cytosol)
   Genes: k141_187_10

11. Aminopeptidase
   L-alanylglycine + H2O <=> L-Alanine + Glycine  (cytosol)
   Genes: k141_187_10

12. Aminopeptidase
   Ala-Leu + H2O <=> L-Alanine + L-Leucine  (cytosol)
   Genes: k141_187_10

13. Aminopeptidase
   Ala-His + H2O <=> L-Alanine + L-Histidine  (cytosol)
   Genes: k141_187_10

14. Gly-Leu aminopeptidase
   Gly-Leu + H2O <=> Glycine + L-Leucine + H+  (cytosol)
   Genes: k141_187_10

15. Aminopeptidase
   Gly asn L + H2O <=> L-Asparagine + Glycine  (cytosol)
   Genes: k141_187_10

16. Aminopeptidase
   Gly asp L + H2O <=> L-Aspartate + Glycine  (cytosol)
   Genes: k141_187_10

17. Aminopeptidase
   Gly-Gln + H2O <=> L-Glutamine + Glycine  (cytosol)
   Genes: k141_187_10

18. Carbamoyl-phosphate synthase (glutamine-hydrolysing)
   2 ATP + L-Glutamine + H2O + Bicarbonate => 2 ADP + Carbamoyl phosphate + L-Glutamate + 2 H+ + Phosphate  (cytosol)
   Genes: k141_304_78 and k141_304_79

19. Ornithine carbamoyltransferase
   Carbamoyl phosphate + Ornithine <=> L-Citrulline + H+ + Phosphate  (cytosol)
   Genes: k141_170_15

20. Aminopeptidase
   Gly glu L + H2O <=> L-Glutamate + Glycine  (cytosol)
   Genes: k141_187_10

21. Aminopeptidase
   Gly-Met + H2O <=> Glycine + L-Methionine  (cytosol)
   Genes: k141_187_10

22. Gly-Cys aminopeptidase
   Gly-Cys + H2O <=> L-Cysteine + Glycine + H+  (cytosol)
   Genes: k141_187_10

23. Gly-Phe aminopeptidase
   Gly-Phe + H2O <=> Glycine + L-Phenylalanine + H+  (cytosol)
   Genes: k141_187_10

24. Gly-Try aminopeptidase
   Gly-Tyr + H2O <=> Glycine + L-Tyrosine + H+  (cytosol)
   Genes: k141_187_10

25. Threonine phosphotransferase
   O-Phospho-L-serine + L-Threonine => L-Serine + L-Threonine O-3-phosphate  (cytosol)
   Genes: k141_212_56
   MetaNetX MNXR104600

26. Aminopeptidase
   Gly pro L C7H12N2O3 + H2O => Glycine + H+ + L-Proline  (cytosol)
   Genes: k141_187_10

27. Proline oxidase (L-proline, NADP), EC 1.5.1.2
   NADP+ + L-Proline => 1-Pyrroline-5-carboxylate + 2 H+ + NADPH  (cytosol)
   Genes: k141_234_121
   Rhea 14109, 14110; KEGG R01251; MetaNetX MNXR102302

28. Aminopeptidase
   H2O + Proline-histidine-glutamine tripeptide => L-Glutamate + L-Histidine + L-Proline  (cytosol)
   Genes: k141_187_10

29. Aminopeptidase
   H2O + Lysine-glutamine-glycine tripeptide => L-Glutamate + Glycine + L-Lysine  (cytosol)
   Genes: k141_187_10

30. Aminopeptidase
   Glycine-glycine-glutamine tripeptide + H2O => L-Glutamine + 2 Glycine  (cytosol)
   Genes: k141_187_10

31. Aminopeptidase
   H2O + Serine-glutamine-glycine tripeptide => L-Glutamate + Glycine + L-Serine  (cytosol)
   Genes: k141_187_10

32. Aspartate-semialdehyde dehydrogenase
   4-Phospho-L-aspartate + NADPH + H+ <=> L-Aspartate 4-semialdehyde + NADP+ + Phosphate  (cytosol)
   Genes: k141_126_134

33. Cystathionine gamma-lyase
   O-Acetyl-L-serine + L-Homocysteine => Acetate + L-Cystathionine + H+  (cytosol)
   Genes: k141_18_43

34. 3-dehydroquinate synthase
   2-Dehydro-3-deoxy-D-arabino-heptonate 7-phosphate => 3-Dehydroquinate + Phosphate  (cytosol)
   Genes: k141_212_46

35. Homocitrate synthase
   Acetyl-CoA + 2-Oxoglutarate + H2O + 2 H+ => CoA + 2 Hydroxybutane 1 2 4 tricarboxylate C7H7O7  (cytosol)
   Genes: k141_304_36
   MetaNetX MNXR100572

36. L-Histidinol NAD oxidoreductase
   L-Histidinol + NAD+ => H+ + L-Histidinal + NADH  (cytosol)
   Genes: k141_195_71

37. L-Histidinal NAD oxidoreductase
   H2O + L-Histidinal + NAD+ => 2 H+ + L-Histidine + NADH  (cytosol)
   Genes: k141_195_71

38. 5-methyltetrahydropteroyltriglutamate methyltransferase
   S-Adenosyl-L-homocysteine + H+ + 5 Methyltetrahydropteroyltri L glutamate C25H36N8O12 <=> S-Adenosyl-L-methionine + Tetrahydropteroyltri L glutamate C24H34N8O12  (cytosol)
   Genes: k141_109_61

39. Phosphoribosyl-ATP pyrophosphatase
   H2O + 1-(5-Phosphoribosyl)-ATP => Diphosphate + 1-(5-Phosphoribosyl)-AMP + H+  (cytosol)
   Genes: k141_195_65

40. 3-phosphoshikimate 1-carboxyvinyltransferase
   Phosphoenolpyruvate + Shikimate 5-phosphate <=> 5-O-(1-Carboxyvinyl)-3-phosphoshikimate + Phosphate  (cytosol)
   Genes: k141_56_1

41. 2 oxobutanoyl coa phosphotransacetylation
   2-Methylbutanoyl-CoA + Phosphate => 2 methylbutanoyl p + CoA  (cytosol)
   Genes: k141_126_110

42. 2 methylbutanoyl p acyl kinase
   2 methylbutanoyl p + ADP => 2 methyl butanoic acid + ATP  (cytosol)
   Genes: k141_126_109

43. PUTA3, EC 1.2.1.88, 1.5.1.12
   L-Glutamate 5-semialdehyde + H2O + NAD+ => L-Glutamate + 2 H+ + NADH  (cytosol)
   Genes: k141_234_121
   Rhea 30235, 30236; KEGG R00245; MetaNetX MNXR103352

44. Phosphoserine:homoserine phosphotransferase
   L-Homoserine + O-Phospho-L-serine => O-Phospho-L-homoserine + L-Serine  (cytosol)
   Genes: k141_212_56
   MetaNetX MNXR104599

Subsystem: Amino Acid Metabolism